YK0002 (franciscozorrilla/melanie_screen_GEMs): Aromatic Compounds Degradation, Toluene Pathway
Organism: an organism or community that the file does not name
5 reactions and 2 genes.
The model file names no subsystems; reactions are grouped by the subsystem or pathway that their identifiers have in BiGG, VMH, KEGG or MetaCyc, so a group may be only a fragment of its pathway.

reaction | equation | compartment | EC | gene rule | PMID
CAT23DOX: Catechol 2 3 dioxygenase | O2 + Catechol -> 2-Hydroxymuconate semialdehyde | cytosol | 1.13.11.2 | - | -
HMSD: 2 Hydroxymuconate semialdehyde | H2O + NAD+ + 2-Hydroxymuconate semialdehyde -> 3 H+ + NADH + 2-Hydroxymuconate | cytosol | 1.2.1.85 | - | -
4OT: 4 oxalocrotonate tautomerase | 2-Hydroxymuconate <-> 4-oxalocrotonate | cytosol | 5.3.2.6 | NZ_CP030105_1_1136 | -
4OD: 4 oxalocrotonate decarboxylase | H+ + 4-oxalocrotonate -> CO2 + 2-Oxopent-4-enoate | cytosol | - | NZ_CP030105_1_2354 | -
XMO: Toluene monooxygenase  pWW0 | H+ + NADH + O2 + Toluene -> H2O + NAD+ + Benzyl alcohol | cytosol | 1.14.13, 1.14.13. | - | -

Genes: NZ_CP030105_1_2354, NZ_CP030105_1_1136